# Shigellosis - Salmonella enterica subsp. enterica serovar Enteritidis P125109
KEGG pathway set05131
Organism: Salmonella enterica subsp. enterica serovar Enteritidis P125109 (Prokaryotes > Bacteria > Enterobacteria > Salmonella)
Projected from a reference pathway through KEGG orthologs, so not all of it need apply to this organism.
Class: Human Diseases > Infectious disease: bacterial

Shigellosis, or bacillary dysentery, is an intestinal infection caused by Shigella, a genus of enterobacteria. Shigella are potential food-borne pathogens that are capable of colonizing the intestinal epithelium by exploiting epithelial-cell functions and circumventing the host innate immune response. During basolateral entry into the host-cell cytoplasm, Shigella deliver a subset of effectors into the host cells through the type III secretion system. The effectors induce membrane ruffling through the stimulation of the Rac1-WAVE-Arp2/3 pathway, enabling bacterial entry into the epithelial cells. During multiplication within the cells, Shigella secrete another subset of effectors. VirG induces actin polymerization at one pole of the bacteria, allowing the bacteria to spread intracellularly and to infect adjacent cells. OspF, OspG and IpaH(9.8) downregulate the production of proinflammatory cytokines such as IL-8, helping bacteria circumvent the innate immune response.

Interactions and regulation (reference wiring, genes placed by orthology):
* sopB activates 1-Phosphatidyl-1D-myo-inositol 5-phosphate.

Genes:
* fljB (SEN1049): flagellin [K02406]
* ssaG (SEN1639): putative pathogenicity island protein [K03221]
* prgI (SEN2715): pathogenicity 1 island effector protein [K03221]
* bcfA (SEN0020): major type 1 subunit fimbrin (pilin) [K07345]
* bcfF (SEN0024): major type 1 subunit fimbrin (pilin) [K07345]
* stiA (SEN0182): major type 1 subunit fimbrin (pilin) [K07345]
* stbA (SEN0323): probable fimbrial protein [K07345]
* fimA (SEN0524): type-1 fimbrial protein, a chain precursor [K07345]
* lpfE (SEN3459): major type 1 subunit fimbrin (pilin) [K07345]
* lpfA (SEN3463): major type 1 subunit fimbrin (pilin) [K07345]
* sthE (SEN4347): major type 1 subunit fimbrin (pilin) [K07345]
* SEN4351: major type 1 subunit fimbrin (pilin) [K07345]
* sopB (SEN0955): cell invasion protein [K13085; EC 3.1.3.78]
* sipA (SEN2723): pathogenicity island 1 effector protein (function unknown) [K13284]
* sipB (SEN2726): pathogenicity island 1 effector protein [K13285]
* sipC (SEN2725): pathogenicity island 1 effector protein [K13286]
* sipD (SEN2724): pathogenicity island 1 effector protein [K13287]
* prgJ (SEN2714): pathogenicity 1 island effector protein [K22487]
